Cardiolipin Biosynthesis CL(13:0/14:0/i-17:0/23:0) (SMP0666487)

Organism: Rattus norvegicus
Category: Metabolite Pathway / Metabolic
Propagated by homology from SMP0225800

Summary
Cardiolipin (CL) is an important component of the inner mitochondrial membrane where it constitutes about 20% of the total lipid composition. It is essential for the optimal function of numerous enzymes that are involved in mitochondrial energy metabolism (Wikipedia). Cardiolipin biosynthesis occurs mainly in the mitochondria, but there also exists an alternative synthesis route for CDP-diacylglycerol that takes place in the endoplasmic reticulum. This second route may supplement this pathway. All membrane-localized enzymes are coloured dark green in the image. First, dihydroxyacetone phosphate (or glycerone phosphate) from glycolysis is used by the cytosolic enzyme glycerol-3-phosphate dehydrogenase [NAD(+)] to synthesize sn-glycerol 3-phosphate. Second, the mitochondrial outer membrane enzyme glycerol-3-phosphate acyltransferase esterifies an acyl-group to the sn-1 position of sn-glycerol 3-phosphate to form 1-acyl-sn-glycerol 3-phosphate (lysophosphatidic acid or LPA). Third, the enzyme 1-acyl-sn-glycerol-3-phosphate acyltransferase converts LPA into phosphatidic acid (PA or 1,2-diacyl-sn-glycerol 3-phosphate) by esterifying an acyl-group to the sn-2 position of the glycerol backbone. PA is then transferred to the inner mitochondrial membrane to continue cardiolipin synthesis. Fourth, magnesium-dependent phosphatidate cytidylyltransferase catalyzes the conversion of PA into CDP-diacylglycerol. Fifth, CDP-diacylglycerol--glycerol-3-phosphate 3-phosphatidyltransferase synthesizes phosphatidylglycerophosphate (PGP). Sixth, phosphatidylglycerophosphatase and protein-tyrosine phosphatase dephosphorylates PGP to form phosphatidylglycerol (PG). Last, cardiolipin synthase catalyzes the synthesis of cardiolipin by transferring a phosphatidyl group from a second CDP-diacylglycerol to PG. It requires a divalent metal cation cofactor.

References
PMID 15057822, PMID 22673903, PMID 15489334, PMID 15632090